AGORA2 Mycobacterium abscessus 3A 0122 S: Butanoate metabolism
Organism: Mycobacterium abscessus 3A 0122 S
8 reactions and 35 genes.
Reactions are grouped by the subsystem they have in other AGORA2 strains.

reaction | equation | compartment | EC | gene rule | PMID
ACOAD2: acyl-CoA dehydrogenase (hexanoyl-CoA) | H+ + trans-Hex-2-enoyl-CoA + NADH ⇌ Hexanoyl-CoA (n-C6:0CoA) + NAD+ | cytoplasm | 1.3.8.1 | HK02_RS15485 or HK02_RS03985 or HK02_RS09835 or HK02_RS07215 or HK02_RS09380 or HK02_RS12645 | -
HMGL: Hydroxymethylglutaryl-CoA lyase | Hydroxymethylglutaryl-CoA → Acetoacetate + Acetyl-CoA | cytoplasm | 4.1.3.4 | HK02_RS03795 or HK02_RS02470 | -
MALDDH: malate decarboxylating oxidoreductase (decarboxylating) | D-Malate + NAD+ → CO2 + NADH + Pyruvate | cytoplasm | 1.1.1.83 | HK02_RS03610 and HK02_RS03610 | -
PHPB2i: acetoacetyl-CoA reductase reversible | Acetoacetyl-CoA + H+ + NADPH → (S)-3-hydroxybutanoyl-CoA(4-) + NADP+ | cytoplasm | - | HK02_RS08015 or HK02_RS08010 or HK02_RS03260 or HK02_RS05190 | -
3HBCOAE: (S)-3-Hydroxybutanoyl-coa[c] 3-epimerase | (S)-3-hydroxybutanoyl-CoA(4-) ⇌ (R)-3-hydroxybutanoyl-CoA(4-) | cytoplasm | 5.1.2.3 | HK02_RS23075 | -
SSALxr: succinate-semialdehyde dehydrogenase (NAD), reversible | H2O + NAD+ + Succinic semialdehyde ⇌ 2 H+ + NADH + Succinate | cytoplasm | 1.2.1.16, 1.2.1.24 | HK02_RS09910 or HK02_RS04055 | -
ACOAD1: acyl-CoA dehydrogenase (butanoyl-CoA) | crotonoyl-CoA(4-) + H+ + NADH ⇌ Butanoyl-CoA + NAD+ | cytoplasm | 1.3.8.1 | HK02_RS03985 or HK02_RS09835 or HK02_RS15485 or HK02_RS12645 or HK02_RS09380 or HK02_RS07215 or HK02_RS16990 or HK02_RS01265 or HK02_RS22010 or HK02_RS09185 or HK02_RS24540 or HK02_RS15170 or HK02_RS07220 or HK02_RS16065 or HK02_RS00745 or HK02_RS09385 or HK02_RS18175 or HK02_RS09100 or HK02_RS11610 or HK02_RS12005 or HK02_RS07210 | -
ACOAD1fi: acyl-CoA dehydrogenase (butanoyl-CoA) | Butanoyl-CoA + FAD → crotonoyl-CoA(4-) + FADH2 | cytoplasm | - | HK02_RS03020 or HK02_RS21995 or HK02_RS17065 or HK02_RS16970 | -